One subsystem of AGORA2 Enterococcus faecium 7330519 3, a genome-scale metabolic model of Enterococcus faecium 7330519 3, version 2.01: 6 reactions and 6 genes.

1. glutamate racemase, EC 5.1.1.3
   D-Glutamate <=> L-glutamate  (cytosol)
   Genes: 1157421.3.1130.peg

2. L-Alanine Transaminase, EC 2.6.1.2
   2-Oxoglutarate + L-alanine <=> L-glutamate + Pyruvate  (cytosol)
   Genes: 1157421.3.1245.peg

3. Glutamine Synthetase, EC 6.3.1.2
   ATP + L-glutamate + Ammonium => ADP + L-glutamine + H+ + phosphate  (cytosol)
   Genes: 1157421.3.2546_18.peg

4. glutaminase, EC 1.4.1.13, 1.4.7.1, 3.5.1.2, 3.5.1.38, 4.3.3.6, 6.3.4.2, 6.3.5.2, 6.3.5.4, 6.3.5.5
   L-glutamine + H2O => L-glutamate + Ammonium  (cytosol)
   Genes: 1157421.3.951.peg

5. Glutamate Decarboxylase, EC 4.1.1.15
   L-glutamate + H+ => 4-Aminobutanoate + CO2  (cytosol)
   Genes: SE9_RS04520

6. glutamate dehydrogenase (NADP), EC 1.4.1.4
   L-glutamate + H2O + NADP+ <=> 2-Oxoglutarate + H+ + NADPH + Ammonium  (cytosol)
   Genes: 1157421.3.679_8.peg

Genes: 1157421.3.1245.peg, 1157421.3.2546_18.peg, SE9_RS04520, 1157421.3.679_8.peg, 1157421.3.951.peg, 1157421.3.1130.peg

Subsystem: Glutamate metabolism